One subsystem of Parabacteroides distasonis ATCC 8503 (maitevs/proyecto_redes), a genome-scale metabolic model of Parabacteroides distasonis ATCC 8503: 4 reactions and 6 genes.
The model file names no subsystems; reactions are grouped by the subsystem or pathway that their identifiers have in BiGG, VMH, KEGG or MetaCyc, so a group may be only a fragment of its pathway.

- Adenosyl cobinamide + GTP → Adenosyl cobinamide phosphate + GDP + H+ in the cytosol. Adenosyl cobinamide kinase (GTP), encoded by 435591_18_peg_4032.
- Co2+ + Sirohydrochlorin → Cobalt-precorrin 2 in the cytosol. Sirohydrochlorin cobaltochelatase, irreversible, encoded by 435591_13_1059_3_peg or 435591_13_3371_3_peg or 435591_13_3372_4_peg.
- H+ + L-Threonine O-3-phosphate → D-1-Aminopropan-2-ol O-phosphate + CO2 in the cytosol. Threonine-phosphate decarboxylase, encoded by 435591_13_2320_peg.
- S-Adenosyl-L-methionine + Cobalt-precorrin-5b → S-Adenosyl-L-homocysteine + Cobalt-precorrin 6 in the cytosol. Precorrin-5 C1-methyltransferase, step 2, encoded by 435591_13_1053_15_13_peg.

Subsystem: Vitamin B12 metabolism